One subsystem of Klebsiella_SEED_model (itsamit/GCM), a genome-scale metabolic model of an organism or community that the file does not name: 20 reactions and 24 genes.
The model file names no subsystems; reactions are grouped by the subsystem or pathway that their identifiers have in BiGG, VMH, KEGG or MetaCyc, so a group may be only a fragment of its pathway.

- 2-Oxoglutarate + Pretyrosine <-> L-Glutamate + Prephenate in the cytosol_0. L-arogenate:2-oxoglutarate aminotransferase (EC 2.6.1.79), encoded by fig|6666666.1000593.peg.1669.
- NAD + Prephenate -> NADH + CO2 + p-hydroxyphenylpyruvate in the cytosol_0. Prephenate:NAD+ oxidoreductase(decarboxylating) (EC 1.3.1.12), encoded by fig|6666666.1000593.peg.4737.
- NADP + Prephenate -> NADPH + CO2 + p-hydroxyphenylpyruvate in the cytosol_0. Prephenate:NADP+ oxidoreductase(decarboxylating) (EC 1.3.1.13), encoded by fig|6666666.1000593.peg.4737.
- H+ + Prephenate -> H2O + CO2 + Phenylpyruvate in the cytosol_0. prephenate hydro lyase decarboxylating phenylpyruvate forming (EC 4.2.1.51, 4.2.1.91), encoded by fig|6666666.1000593.peg.4735.
- Oxaloacetate + Pretyrosine <-> L-Aspartate + Prephenate in the cytosol_0. L arogenate 2 oxoglutarate aminotransferase (EC 2.6.1.57, 2.6.1.78), encoded by fig|6666666.1000593.peg.646 or fig|6666666.1000593.peg.3095.
- ATP + Shikimate <-> ADP + H+ + 3-phosphoshikimate in the cytosol_0. ATP:shikimate 3-phosphotransferase (EC 2.7.1.71), encoded by fig|6666666.1000593.peg.1402 or fig|6666666.1000593.peg.2160.
- 3-phosphoshikimate + Phosphoenolpyruvate -> 5-O--1-Carboxyvinyl-3-phosphoshikimate + Phosphate in the cytosol_0. Phosphoenolpyruvate 3 phosphoshikimate 5 O 1 carboxyvinyl transferase (EC 2.5.1.19), encoded by unknown gene.
- 5-O--1-Carboxyvinyl-3-phosphoshikimate -> Phosphate + Chorismate in the cytosol_0. 5 O 1 Carboxyvinyl 3 phosphoshikimate phosphate lyase chorismate forming (EC 4.2.3.5), encoded by fig|6666666.1000593.peg.4486.
- L-Glutamine + Chorismate -> Pyruvate + L-Glutamate + H+ + Anthranilate in the cytosol_0. Chorismate pyruvate-lyase (amino-accepting) (EC 4.1.3.27), encoded by fig|6666666.1000593.peg.3132 and fig|6666666.1000593.peg.3133.
- Anthranilate + PRPP -> PPi + H+ + N-5-phosphoribosyl-anthranilate in the cytosol_0. N 5 Phospho D ribosylanthranilate pyrophosphate phosphoribosyl transferase (EC 2.4.2.18), encoded by fig|6666666.1000593.peg.3132.
- N-5-phosphoribosyl-anthranilate <-> 1-(2-carboxyphenylamino)-1-deoxyribulose in the cytosol_0. N-(5-Phospho-beta-D-ribosyl)anthranilate ketol-isomerase (EC 5.3.1.24), encoded by fig|6666666.1000593.peg.3131 or fig|6666666.1000593.peg.53.
- H+ + 1-(2-carboxyphenylamino)-1-deoxyribulose -> H2O + CO2 + Indoleglycerol in the cytosol_0. 1 2 Carboxyphenylamino 1 deoxy D ribulose 5 phosphate carboxy lyasecyclizing (EC 4.1.1.48), encoded by fig|6666666.1000593.peg.3131.
- Indoleglycerol <-> Glyceraldehyde3-phosphate + indol in the cytosol_0. 1S 2R 1 C indol 3 ylglycerol 3 phosphate D glyceraldehyde 3 phosphate lyase (EC 4.1.2.8, 4.2.1.20), encoded by (fig|6666666.1000593.peg.3129 and fig|6666666.1000593.peg.3130) or fig|6666666.1000593.peg.2145.
- L-Serine + indol -> H2O + L-Tryptophan in the cytosol_0. L serine hydro lyase adding indole L tryptophan forming (EC 4.2.1.122, 4.2.1.20), encoded by (fig|6666666.1000593.peg.3130 and fig|6666666.1000593.peg.3129) or fig|6666666.1000593.peg.2145.
- NH3 + Chorismate -> H2O + Pyruvate + H+ + Anthranilate in the cytosol_0. chorismate pyruvate lyase amino accepting anthranilate forming (EC 4.1.3.27), encoded by fig|6666666.1000593.peg.3132 and fig|6666666.1000593.peg.3133.
- NADP + Shikimate <-> NADPH + H+ + 3-Dehydroshikimate in the cytosol_0. Shikimate NADP plus 3 oxidoreductase (EC 1.1.1.25, 1.1.1.282), encoded by fig|6666666.1000593.peg.1491 or fig|6666666.1000593.peg.3233 or fig|6666666.1000593.peg.2219.
- H2O + Phosphoenolpyruvate + D-Erythrose4-phosphate -> Phosphate + DAHP in the cytosol_0. Phosphoenolpyruvate D erythrose 4 phosphate C 1 carboxyvinyltransferase phosphate hydrolysing 2 carboxy 2 oxoethyl forming (EC 2.5.1.54, 4.1.2.15), encoded by unknown genes and (fig|6666666.1000593.peg.2485 or fig|6666666.1000593.peg.3649 or fig|6666666.1000593.peg.4738).
- DAHP -> Phosphate + 5-Dehydroquinate in the cytosol_0. 2 Dehydro 3 deoxy D arabino heptonate 7 phosphate phosphate lyase cyclyzing (EC 4.2.3.4), encoded by fig|6666666.1000593.peg.1403.
- 5-Dehydroquinate -> H2O + 3-Dehydroshikimate in the cytosol_0. 3-Dehydroquinate hydro-lyase (EC 4.2.1.10), encoded by fig|6666666.1000593.peg.1508.
- Pyrroloquinoline-quinone + Quinate -> 5-Dehydroquinate + PQQH2 in the cytosol_0. Quinate pyrroloquinoline quinone 3 oxidoreductase (EC 1.1.5.8, 1.1.99.25), encoded by fig|6666666.1000593.peg.3606.

Subsystem: Phenylalanine, tyrosine and tryptophan biosynthesis